De Novo Triacylglycerol Biosynthesis TG(16:0/20:2(11Z,14Z)/22:2(13Z,16Z)) (SMP0032777, PW033677)

Organism: Homo sapiens
Category: Metabolic

Summary
A triglyceride (TG, triacylglycerol, TAG, or triacylglyceride) is an ester derived from glycerol and three fatty acids. Triglycerides are the main constituents of body fat in humans and other animals, as well as vegetable fat. They are also present in the blood to enable the bidirectional transference of adipose fat and blood glucose from the liver, and are a major component of human skin oils. (Wikipedia) De novo biosynthesis of triglycerides is also known as the phosphatidic acid pathway, and it is mainly associated with the liver and adipose tissue. All membrane-localized enzymes are coloured dark green in the image. First, dihydroxyacetone phosphate (or glycerone phosphate) from glycolysis is used by the cytosolic enzyme glycerol-3-phosphate dehydrogenase [NAD(+)] to synthesize sn-glycerol 3-phosphate. Second, the mitochondrial outer membrane enzyme glycerol-3-phosphate acyltransferase esterifies an acyl-group to the sn-1 position of sn-glycerol 3-phosphate to form 1-acyl-sn-glycerol 3-phosphate (lysophosphatidic acid or LPA). The next three steps are localized to the endoplasmic reticulum membrane. The enzyme 1-acyl-sn-glycerol-3-phosphate acyltransferase converts LPA into phosphatidic acid (1,2-diacyl-sn-glycerol 3-phosphate) by esterifying an acyl-group to the sn-2 position of the glycerol backbone. Next, magnesium-dependent phosphatidate phosphatase catalyzes the conversion of phosphatidic acid into diacylglycerol. Last, the enzyme diacylglycerol O-acyltransferase synthesizes triacylglycerol from diacylglycerol and a fatty acyl-CoA.

Proteins
Glycerol-3-phosphate acyltransferase 1, mitochondrial (GPAM, Q9HCL2); Glycerol-3-phosphate dehydrogenase [NAD(+)], cytoplasmic (GPD1, P21695); 1-acyl-sn-glycerol-3-phosphate acyltransferase alpha (AGPAT1, Q99943); Diacylglycerol O-acyltransferase 1 (DGAT1, O75907); Phosphatidate phosphatase LPIN1 (LPIN1, Q14693)

Metabolites
Coenzyme A; DG(16:0/20:2(11Z,14Z)/0:0); Dihydroxyacetone phosphate; Docosadienoyl-CoA; Eicosadienoyl-CoA; Glycerol 3-phosphate; Hydrogen Ion; LPA(16:0/0:0); NAD; NADH; PA(16:0/20:2(11Z,14Z)); Palmityl-CoA; Phosphate; TG(16:0/20:2(11Z,14Z)/22:2(13Z,16Z)); Water

Reactions and transport
1. NADH + Dihydroxyacetone phosphate + Hydrogen Ion => NAD + Glycerol 3-phosphate; catalyst: Glycerol-3-phosphate dehydrogenase [NAD(+)], cytoplasmic (GPD1)
2. Palmityl-CoA + Glycerol 3-phosphate => Coenzyme A + LPA(16:0/0:0); catalyst: Glycerol-3-phosphate acyltransferase 1, mitochondrial (GPAM)
3. LPA(16:0/0:0) + Eicosadienoyl-CoA => Coenzyme A + PA(16:0/20:2(11Z,14Z)); catalyst: 1-acyl-sn-glycerol-3-phosphate acyltransferase alpha (AGPAT1)
4. Water + PA(16:0/20:2(11Z,14Z)) => DG(16:0/20:2(11Z,14Z)/0:0) + Phosphate; catalyst: Phosphatidate phosphatase LPIN1 (LPIN1)
5. DG(16:0/20:2(11Z,14Z)/0:0) + Docosadienoyl-CoA => Coenzyme A + TG(16:0/20:2(11Z,14Z)/22:2(13Z,16Z)); catalyst: Diacylglycerol O-acyltransferase 1 (DGAT1)

Linked pathways
Glycolysis via Dihydroxyacetone phosphate

References
PMID 18238778, PMID 21873652, PMID 16214399, PMID 8944226, PMID 24549054, PMID 7772607, PMID 14702039, PMID 17974005